One subsystem of all_models_refined (auz107/DS_Lab), a genome-scale metabolic model of Zea mays: 5 reactions and 9 genes.
The model file names no subsystems; reactions are grouped by the subsystem or pathway that their identifiers have in BiGG, VMH, KEGG or MetaCyc, so a group may be only a fragment of its pathway.

1. 6-Hydroxyhexanoate:NADP+ oxidoreductase
   NADP+ + 6-Hydroxyhexanoic acid <=> H+ + NADPH + Adipate semialdehyde  (cytosol)
   Genes: LOC100283443

2. rxn04749
   H2O + N-Cyclohexylformamide => Formate + Cyclohexylamine  (cytosol)
   Genes: LOC100284785

3. Cyclohexylamine:oxygen oxidoreductase (deaminating)
   H2O + Oxygen + Cyclohexylamine <=> H2O2 + NH3 + Cyclohexanone  (cytosol)
   Genes: LOC100282090 and GRMZM2G043291 and GRMZM2G338131 and LOC103652802

4. dicarboxylate acyl coa transferase (c6:0)
   ATP + CoA + Adipate <=> H+ + Diphosphate + AMP + Adipyl-CoA  (cytosol)
   Genes: LOC103646265

5. dicarboxylate acyl-coa dehydrogenase (c6:0)
   FAD + Adipyl-CoA <=> FADH2 + 5-Carboxy-2-pentenoyl-CoA  (cytosol)
   Genes: LOC100280420 or (LOC100273876)

Genes: LOC100282090, GRMZM2G043291, GRMZM2G338131, LOC103652802, LOC100283443, LOC100284785, LOC100280420, LOC100273876, LOC103646265

Subsystem: Caprolactam degradation